"Phenylalanine, tyrosine and tryptophan biosynthesis" in an organism or community that the file does not name
Subsystem of iCbes, Genome-scale metabolic model of Cladicellulosiruptor bescii (zhanglab/GEM-iCbes), a genome-scale metabolic model of an organism or community that the file does not name. It holds 19 reactions and 18 genes.

reaction | equation | compartment | EC | gene rule | PMID
L-arogenate hydro-lyase (decarboxylating | H+ + L-Arogenate => H2O + CO2 + L-Phenylalanine | cytosol | 4.2.1.51, 4.2.1.91 | Athe_0878 | -
L-arogenate:NAD+ oxidoreductase | NAD+ + L-Arogenate => NADH + CO2 + L-Tyrosine | cytosol | 1.3.1.43, 1.3.1.79 | Athe_0844 | -
N-(5-Phospho-D-ribosyl)anthranilate:pyrophosphate phosphoribosyl-transferase | Diphosphate + N-(5-Phospho-D-ribosyl)anthranilate <=> Anthranilate + 5-Phospho-alpha-D-ribose 1-diphosphate | cytosol | 2.4.2.18 | Athe_1694 | -
Phosphoenolpyruvate:D-erythrose-4-phosphate C-(1-carboxyvinyl)transferase (phosphate hydrolysing, 2-carboxy-2-oxoethyl-forming) | H2O + Phosphoenolpyruvate + D-Erythrose 4-phosphate <=> Orthophosphate + 2-Dehydro-3-deoxy-D-arabino-heptonate 7-phosphate | cytosol | 2.5.1.54 | Athe_0845 | -
2-Dehydro-3-deoxy-D-arabino-heptonate 7-phosphate phosphate-lyase (cyclyzing) | 2-Dehydro-3-deoxy-D-arabino-heptonate 7-phosphate <=> Orthophosphate + 3-Dehydroquinate | cytosol | 4.2.3.4 | Athe_1350 | -
3-Dehydroquinate hydro-lyase | 3-Dehydroquinate <=> H2O + 3-Dehydroshikimate | cytosol | 4.2.1.10 | Athe_1698 | -
Shikimate:NADP+ 3-oxidoreductase | NADP+ + Shikimate <=> NADPH + H+ + 3-Dehydroshikimate | cytosol | 1.1.1.25, 1.1.1.282 | Athe_1889 | -
ATP:shikimate 3-phosphotransferase | ATP + Shikimate <=> ADP + H+ + Shikimate 3-phosphate | cytosol | 2.7.1.71 | Athe_1700 | -
Phosphoenolpyruvate:3-phosphoshikimate 5-O-(1-carboxyvinyl)-transferase | Phosphoenolpyruvate + Shikimate 3-phosphate <=> Orthophosphate + 5-O-(1-Carboxyvinyl)-3-phosphoshikimate | cytosol | 2.5.1.19 | Athe_0843 | -
5-O-(1-Carboxyvinyl)-3-phosphoshikimate phosphate-lyase (chorismate-forming) | 5-O-(1-Carboxyvinyl)-3-phosphoshikimate <=> Orthophosphate + Chorismate | cytosol | 4.2.3.5 | Athe_1279 | -
chorismate pyruvate-lyase (amino-accepting | Ammonia + Chorismate => H2O + Pyruvate + Anthranilate | cytosol | 4.1.3.27 | Athe_1696 and Athe_1695 | -
Chorismate pyruvate-lyase (amino-accepting) | L-Glutamine + Chorismate => Pyruvate + L-Glutamate + H+ + Anthranilate | cytosol | 4.1.3.27 | Athe_1696 and Athe_1695 | -
Chorismate pyruvatemutase | Chorismate <=> Prephenate | cytosol | 5.4.99.5 | Athe_1324 | -
prephenate hydro-lyase (decarboxylating | H+ + Prephenate => H2O + CO2 + Phenylpyruvate | cytosol | 4.2.1.51, 4.2.1.91 | Athe_0878 | -
Prephenate:NAD+ oxidoreductase(decarboxylating) | NAD+ + Prephenate => NADH + CO2 + 3-(4-Hydroxyphenyl)pyruvate | cytosol | 1.3.1.12 | Athe_0844 | -
N-(5-Phospho-beta-D-ribosyl)anthranilate ketol-isomerase | N-(5-Phospho-D-ribosyl)anthranilate <=> 1-(2-Carboxyphenylamino)-1-deoxy-D-ribulose 5-phosphate | cytosol | 5.3.1.24 | Athe_1692 | -
1-(2-Carboxyphenylamino)-1-deoxy-D-ribulose-5-phosphate carboxy-lyase(cyclizing) | H+ + 1-(2-Carboxyphenylamino)-1-deoxy-D-ribulose 5-phosphate <=> H2O + CO2 + Indoleglycerol phosphate | cytosol | 4.1.1.48 | Athe_1693 | -
(1S,2R)-1-C-(indol-3-yl)glycerol 3-phosphate D-glyceraldehyde-3-phosphate-lyase | Indoleglycerol phosphate <=> D-Glyceraldehyde 3-phosphate + Indole | cytosol | 4.1.2.8, 4.2.1.20 | Athe_1690 | 19387555, 11756459
L-serine hydro-lyase (adding indole | L-Serine + Indole => H2O + L-Tryptophan | cytosol | 4.2.1.20, 4.2.1.122 | Athe_0031 or Athe_1691 | 19387555, 11756459

Genes: Athe_0031, Athe_1691, Athe_0878, Athe_0844, Athe_1696, Athe_1695, Athe_1694, Athe_1279, Athe_1324, Athe_0845, Athe_1690, Athe_1700, Athe_1889, Athe_1350, Athe_1698, Athe_0843, Athe_1693, Athe_1692